# Cardiolipin Biosynthesis CL(a-13:0/i-20:0/23:0/i-24:0) (SMP0475800)

Organism: Homo sapiens
Category: Metabolite Pathway / Metabolic

## Summary
Cardiolipin (CL) is an important component of the inner mitochondrial membrane where it constitutes about 20% of the total lipid composition. It is essential for the optimal function of numerous enzymes that are involved in mitochondrial energy metabolism (Wikipedia). Cardiolipin biosynthesis occurs mainly in the mitochondria, but there also exists an alternative synthesis route for CDP-diacylglycerol that takes place in the endoplasmic reticulum. This second route may supplement this pathway. All membrane-localized enzymes are coloured dark green in the image. First, dihydroxyacetone phosphate (or glycerone phosphate) from glycolysis is used by the cytosolic enzyme glycerol-3-phosphate dehydrogenase [NAD(+)] to synthesize sn-glycerol 3-phosphate. Second, the mitochondrial outer membrane enzyme glycerol-3-phosphate acyltransferase esterifies an acyl-group to the sn-1 position of sn-glycerol 3-phosphate to form 1-acyl-sn-glycerol 3-phosphate (lysophosphatidic acid or LPA). Third, the enzyme 1-acyl-sn-glycerol-3-phosphate acyltransferase converts LPA into phosphatidic acid (PA or 1,2-diacyl-sn-glycerol 3-phosphate) by esterifying an acyl-group to the sn-2 position of the glycerol backbone. PA is then transferred to the inner mitochondrial membrane to continue cardiolipin synthesis. Fourth, magnesium-dependent phosphatidate cytidylyltransferase catalyzes the conversion of PA into CDP-diacylglycerol. Fifth, CDP-diacylglycerol--glycerol-3-phosphate 3-phosphatidyltransferase synthesizes phosphatidylglycerophosphate (PGP). Sixth, phosphatidylglycerophosphatase and protein-tyrosine phosphatase dephosphorylates PGP to form phosphatidylglycerol (PG). Last, cardiolipin synthase catalyzes the synthesis of cardiolipin by transferring a phosphatidyl group from a second CDP-diacylglycerol to PG. It requires a divalent metal cation cofactor.

## Proteins
Glycerol-3-phosphate dehydrogenase [NAD(+)], cytoplasmic (GPD1, P21695); 1-Acyl-sn-glycerol-3-phosphate acyltransferase epsilon (AGPAT5, Q9NUQ2); Phosphatidate cytidylyltransferase 2 (CDS2, O95674); CDP-diacylglycerol--glycerol-3-phosphate 3-phosphatidyltransferase, mitochondrial (PGS1, Q32NB8); Phosphatidylglycerophosphatase and protein-tyrosine phosphatase 1 (PTPMT1, Q8WUK0); Cardiolipin synthase (CRLS1, Q9UJA2); Glycerol-3-phosphate acyltransferase

## Genes in the diagram
GPAM

## Metabolites
Anteisotridecanoyl-CoA; CDP-DG(a-13:0/i-20:0); Coenzyme A; Cytidine monophosphate; Cytidine triphosphate; Dihydroxyacetone phosphate; Glycerol 3-phosphate; Hydrogen Ion; Isoeicosanoyl-CoA; LysoPA(a-13:0/0:0); NAD; NADH; PA(a-13:0/i-20:0); PG(16:0/16:0); PGP(a-13:0/i-20:0); Phosphate; Pyrophosphate; Water

## Reactions among these elements
1. Dihydroxyacetone phosphate + NADH => Glycerol 3-phosphate + NAD; catalyst: Glycerol-3-phosphate dehydrogenase [NAD(+)], cytoplasmic (GPD1)
2. Anteisotridecanoyl-CoA + Glycerol 3-phosphate => Coenzyme A + LysoPA(a-13:0/0:0); catalyst: Glycerol-3-phosphate acyltransferase (GPAM)
3. LysoPA(a-13:0/0:0) + Isoeicosanoyl-CoA => PA(a-13:0/i-20:0) + Coenzyme A; catalyst: 1-Acyl-sn-glycerol-3-phosphate acyltransferase epsilon (AGPAT5)
4. Cytidine triphosphate + PA(a-13:0/i-20:0) => Pyrophosphate + CDP-DG(a-13:0/i-20:0); catalyst: Phosphatidate cytidylyltransferase 2 (CDS2)
5. CDP-DG(a-13:0/i-20:0) + Glycerol 3-phosphate => PGP(a-13:0/i-20:0) + Cytidine monophosphate; catalyst: CDP-diacylglycerol--glycerol-3-phosphate 3-phosphatidyltransferase, mitochondrial (PGS1)

## References
PMID 16678169, PMID 21173190, PMID 22409430, PMID 24549054, PMID 7772607, PMID 14702039, PMID 17974005